483.52 (emmamglass/PATHGENN): Tryptophan metabolism
Organism: Neisseria cinerea
5 reactions and 7 genes.
The model file names no subsystems; reactions are grouped by the subsystem or pathway that their identifiers have in BiGG, VMH, KEGG or MetaCyc, so a group may be only a fragment of its pathway.
Gene identifiers with a prefix, such as pcay:FRD00_12785, appear to be sequence matches in KEGG and can belong to other species.

1. 2-Aminomuconate Aminohydrolase, EC 3.5.99.5
   o-Aminomuconate + H2O → NH3 + 4-Oxalocrotonate  (cytosol)
   Genes: pcay:FRD00_12785 or lrz:BJI69_00890

2. Indole Acetamide Hydrolase, EC 3.5.1.4
   Indole-3-acetamide + H2O → Indoleacetate + NH3  (cytosol)
   Genes: vei:Veis_0353 or lagg:B0E33_10030

3. 3-Indoleacetonitrile aminohydrolase, EC 3.5.5.1
   3-Indoleacetonitrile + 2 H2O ⇌ NH3 + Indoleacetate  (cytosol)
   Genes: pse:NH8B_1273

4. 2-Oxoadipate Dehydrogenase Complex, EC 1.2.4.2, 1.8.1.4, 2.3.1.61
   2-Oxoadipate + NAD + CoA ⇌ Glutaryl-CoA + NADH + CO2  (cytosol)
   Genes: ncz:NCTC10294_00860

5. Hydorogen-peroxide:hydrogen-peroxide oxidoreductase, EC 1.11.1.21, 1.11.1.6
   2 3-Hydroxyanthranilate + 4 O2 → 2 O2- + Cinnavalininate + 2 H2O2 + 2 H+  (cytosol)
   Genes: ncz:NCTC10294_01303